ATP-driven transport in an organism or community that the file does not name
Subsystem of 459_or_mb1_mdr_rdr_dp_mb2_lib_bz_fix (JorgeAEP/JorgeEspejel_MasterThesis), a genome-scale metabolic model of an organism or community that the file does not name. It holds 12 reactions and 17 genes.
The model file names no subsystems; reactions are grouped by the subsystem or pathway that their identifiers have in BiGG, VMH, KEGG or MetaCyc, so a group may be only a fragment of its pathway.

1. L-arginine transport via ABC system (ARGabc), EC 3.6.3.21
   L-Arginine [extracellular space] + ATP [cytosol] + H2O [cytosol] → ADP [cytosol] + L-Arginine [cytosol] + H+ [cytosol] + Phosphate [cytosol]
   Genes: FOINLA_05889 or FOINLA_06642 or FOINLA_06644 or (FOINLA_01491 and FOINLA_05889) or (FOINLA_01491 and FOINLA_06642)
   Rhea 29879, 29880; MetaNetX MNXR95952

2. L-asparagine transport via ABC system (ASNabc)
   L-Asparagine [extracellular space] + ATP [cytosol] + H2O [cytosol] → ADP [cytosol] + L-Asparagine [cytosol] + H+ [cytosol] + Phosphate [cytosol]
   Genes: FOINLA_05889 or FOINLA_06642 or FOINLA_06644
   MetaNetX MNXR96065

3. Glycine transport via ABC system (GLYabc)
   ATP [cytosol] + Glycine [extracellular space] + H2O [cytosol] → ADP [cytosol] + Glycine [cytosol] + H+ [cytosol] + Phosphate [cytosol]
   Genes: FOINLA_05889 or FOINLA_06642 or FOINLA_06644
   MetaNetX MNXR100367

4. L-lysine transport via ABC system (LYSabc), EC 3.6.3.21
   ATP [cytosol] + H2O [cytosol] + L-Lysine [extracellular space] → ADP [cytosol] + H+ [cytosol] + L-Lysine [cytosol] + Phosphate [cytosol]
   Genes: FOINLA_05889 or FOINLA_06268 or FOINLA_06642 or FOINLA_06644
   Rhea 29887, 29888; MetaNetX MNXR101265

5. NAabc
   ATP [cytosol] + H2O [cytosol] + Sodium [extracellular space] → ADP [cytosol] + H+ [cytosol] + Sodium [cytosol] + Phosphate [cytosol]
   Genes: FOINLA_06503

6. NO3abc
   ATP [cytosol] + H2O [cytosol] + Nitrate [extracellular space] → ADP [cytosol] + H+ [cytosol] + Nitrate [cytosol] + Phosphate [cytosol]
   Genes: FOINLA_05507 or (FOINLA_00999 and FOINLA_06785) or (FOINLA_01662 and FOINLA_05509)

7. PHEabc
   ATP [cytosol] + H2O [cytosol] + L-Phenylalanine [extracellular space] → ADP [cytosol] + H+ [cytosol] + L-Phenylalanine [cytosol] + Phosphate [cytosol]
   Genes: FOINLA_05889 or FOINLA_06642 or FOINLA_06644

8. Raffinose transport via ABC system (import) (RAFFabc)
   ATP [cytosol] + H2O [cytosol] + Raffinose [extracellular space] → ADP [cytosol] + H+ [cytosol] + Phosphate [cytosol] + Raffinose [cytosol]
   Genes: FOINLA_00464 and FOINLA_00466
   MetaNetX MNXR103417

9. L-serine transport via ABC system (SERabc)
   ATP [cytosol] + H2O [cytosol] + L-Serine [extracellular space] → ADP [cytosol] + H+ [cytosol] + Phosphate [cytosol] + L-Serine [cytosol]
   Genes: FOINLA_05889 or FOINLA_06642 or FOINLA_06644
   MetaNetX MNXR104351

10. L-threonine transport via ABC system (THRabc)
   ATP [cytosol] + H2O [cytosol] + L-Threonine [extracellular space] → ADP [cytosol] + H+ [cytosol] + Phosphate [cytosol] + L-Threonine [cytosol]
   Genes: FOINLA_05889 or FOINLA_06642 or FOINLA_06644 or (FOINLA_01893 and FOINLA_02215 and FOINLA_05532 and FOINLA_05533)
   MetaNetX MNXR104849

11. TRPabc
   ATP [cytosol] + H2O [cytosol] + L-Tryptophan [extracellular space] → ADP [cytosol] + H+ [cytosol] + Phosphate [cytosol] + L-Tryptophan [cytosol]
   Genes: FOINLA_05889 or FOINLA_06642 or FOINLA_06644

12. TYRabc
   ATP [cytosol] + H2O [cytosol] + L-Tyrosine [extracellular space] → ADP [cytosol] + H+ [cytosol] + Phosphate [cytosol] + L-Tyrosine [cytosol]
   Genes: FOINLA_05889 or FOINLA_06642 or FOINLA_06644